One subsystem of Gut microbiome atlas model msp_0087, a genome-scale metabolic model of Lachnospira pectinoschiza (metagenomic species pangenome msp_0087): 7 reactions.
The model file names no subsystems; reactions are grouped by the subsystem or pathway that their identifiers have in BiGG, VMH, KEGG or MetaCyc, so a group may be only a fragment of its pathway.

reaction | equation | compartment | EC | gene rule | PMID
ATP:D-glucose 6-phosphotransferase | ATP + D-Glucose → ADP + D-glucose-6-phosphate | cytosol | 2.7.1.1, 2.7.1.2 | - | -
myo-Inositol:NAD+ 2-oxidoreductase | NADH + H+ + 2-Inosose → NAD + L-Inositol | cytosol | 1.1.1.18 | - | -
1D-myo-Inositol 3-phosphate phosphahydrolase | H2O + Inositol 3-phosphate → Phosphate + H+ + L-Inositol | cytosol | 3.1.3.25 | - | -
dTTP:alpha-D-glucose-1-phosphate thymidylyltransferase | Glucose-1-phosphate + TTP ⇌ PPi + dTDPglucose | cytosol | 2.7.7.24, 2.7.7.33 | - | -
dTDPglucose 4,6-hydro-lyase | dTDPglucose → H2O + dTDP-4-oxo-6-deoxy-D-glucose | cytosol | 4.2.1.46 | - | -
dTDP-4-dehydro-6-deoxy-D-glucose 3,5-epimerase | dTDP-4-oxo-6-deoxy-D-glucose ⇌ dTDP-4-oxo-L-rhamnose | cytosol | 5.1.3.13 | - | -
dTDP-6-deoxy-L-mannose:NADP+ 4-oxidoreductase | NADPH + H+ + dTDP-4-oxo-L-rhamnose → NADP + dTDP-rhamnose | cytosol | 1.1.1.133 | - | -

Subsystem: Streptomycin biosynthesis